One subsystem of Generated by homology with MetaCyc database (JunGeng/Microbiota-D3), a genome-scale metabolic model of Anaerostipes caccae L1-92: 4 reactions and 4 genes.

- CoA + 2 Oxidized-ferredoxins + pyruvate ⇌ acetyl-CoA + CO2 + H+ + 2 Reduced-ferredoxins in the system. pyruvate synthase;pyruvate:ferredoxin oxidoreductase;pyruvate ferredoxin oxidoreductase;pyruvate-ferredoxin oxidoreductase (EC 1.2.7.1), encoded by WP_006566340.1.
- 2 acetyl-CoA ⇌ acetoacetyl-CoA + CoA in the system. acetyl-CoA C-acetyltransferase;acetoacetyl-CoA thiolase;acetyl-CoA acetyltransferase;acetoacetyl-CoA beta-ketothiolase (EC 2.3.1.9), encoded by WP_006565767.1.
- acetoacetate + acetyl-CoA ⇌ acetate + acetoacetyl-CoA in the system. acetoacetyl-CoA transferase;acetate-acetoacetate CoA-transferase (EC 2.8.3.9), encoded by LCQ53_RS09720 or LCQ53_RS09725.
- acetoacetate + butanoyl-CoA ⇌ acetoacetyl-CoA + butanoate in the system. butyryl-CoA:acetoacetate CoA-transferase;butyrate-acetoacetate CoA-transferase (EC 2.8.3.9), encoded by LCQ53_RS09720.

Genes: WP_006565767.1, LCQ53_RS09720, LCQ53_RS09725, WP_006566340.1

Subsystem: pyruvate fermentation to acetone